Glycine, serine and threonine metabolism in Moraxella catarrhalis
Subsystem of 480.345 (emmamglass/PATHGENN), a genome-scale metabolic model of Moraxella catarrhalis. It holds 24 reactions and 25 genes.
The model file names no subsystems; reactions are grouped by the subsystem or pathway that their identifiers have in BiGG, VMH, KEGG or MetaCyc, so a group may be only a fragment of its pathway.
Gene identifiers with a prefix, such as nno:NONO_c26800, appear to be sequence matches in KEGG and can belong to other species.

1. R09800, EC 3.5.4.44
   Ectoine + H2O <-> (2S)-2-acetamido-4-aminobutanoate  (cytosol)
   Genes: nno:NONO_c26800

2. Phosphoglycerate Dehydrogenase, EC 1.1.1.95
   NAD + 3-Phosphoglycerate <-> 3-Phosphonooxypyruvate + NADH + H+  (cytosol)
   Genes: mct:MCR_0259

3. 3Php Transaminase, EC 2.6.1.52
   2-Oxoglutarate + phosphoserine <-> L-Glutamate + 3-Phosphonooxypyruvate  (cytosol)
   Genes: mct:MCR_1203

4. Glycine Transaminase, EC 2.6.1.4, 2.6.1.44
   L-Glutamate + Glyoxalate <-> 2-Oxoglutarate + Glycine  (cytosol)
   Genes: melm:C7H73_00375

5. L-2,4-diaminobutyrate:2-oxoglutarate 4-aminotransferase, EC 2.6.1.-, 2.6.1.76
   L-Aspartate4-semialdehyde + L-Glutamate <-> 2-Oxoglutarate + L-2,4-Diaminobutyrate  (cytosol)
   Genes: mct:MCR_0359

6. L-2,4-diaminobutanoate carboxy-lyase, EC 4.1.1.86
   L-2,4-Diaminobutyrate + H+ -> 1,3-Propanediamine + CO2  (cytosol)
   Genes: mct:MCR_0362

7. Serine--Glyoxylate Aminotransferase, EC 2.6.1.45
   L-Serine + Glyoxalate <-> Hydroxypyruvate + Glycine  (cytosol)
   Genes: melm:C7H73_00375

8. Glycine-Cleavage Complex (Lipoylprotein), Mitochondrial, EC 1.4.4.2
   Glycine + H+ + Lipoylprotein <-> CO2 + S-Aminomethyldihydrolipoylprotein  (cytosol)
   Genes: mcs:DR90_638

9. S-Aminomethyldihydrolipoylprotein:(6S)-Tetrahydrofolate Aminomethyltransferase (Ammonia-Forming), EC 2.1.2.10
   S-Aminomethyldihydrolipoylprotein + Tetrahydrofolate <-> NH3 + 5-10-Methylenetetrahydrofolate + Dihydrolipolprotein  (cytosol)
   Genes: pcay:FRD00_13045 or mcat:MC25239_01242

10. 5,10-Methylenetetrahydrofolate:glycine hydroxymethyltransferase, EC 2.1.2.1
   L-Serine + Tetrahydrofolate <-> H2O + Glycine + 5-10-Methylenetetrahydrofolate  (cytosol)
   Genes: mct:MCR_1625

11. dihydrolipoylprotein:NAD+ oxidoreductase, EC 1.8.1.4
   NAD + Dihydrolipolprotein <-> NADH + Lipoylprotein + H+  (cytosol)
   Genes: mct:MCR_0073 or lte:JMUB4039_0651

12. Serine--Pyruvate Aminotransferase, EC 2.6.1.51
   Pyruvate + L-Serine <-> L-Alanine + Hydroxypyruvate  (cytosol)
   Genes: melm:C7H73_00375

13. D-Glycerate Dehydrogenase, EC 1.1.1.26, 1.1.1.29, 1.1.1.81
   Glycerate + NAD <-> NADH + H+ + Hydroxypyruvate  (cytosol)
   Genes: mcat:MC25239_01463

14. Homoserine Dehydrogenase, EC 1.1.1.3
   L-Homoserine + NAD <-> NADH + H+ + L-Aspartate4-semialdehyde  (cytosol)
   Genes: mct:MCR_0488

15. Aspartate-Semialdehyde Dehydrogenase, EC 1.2.1.11
   4-Phospho-L-aspartate + NADPH + H+ <-> NADP + Phosphate + L-Aspartate4-semialdehyde  (cytosol)
   Genes: mct:MCR_1241 or kci:CKCE_0405

16. Homoserine Dehydrogenase, EC 1.1.1.3
   NADP + L-Homoserine <-> NADPH + H+ + L-Aspartate4-semialdehyde  (cytosol)
   Genes: mct:MCR_0488

17. ATP:L-homoserine O-phosphotransferase, EC 2.7.1.39
   ATP + L-Homoserine -> ADP + H+ + O-Phospho-L-homoserine  (cytosol)
   Genes: mct:MCR_1783

18. O-Phospho-L-homoserine phospho-lyase (adding water), EC 4.2.3.1, 4.2.99.2
   O-Phospho-L-homoserine + H2O -> Phosphate + L-Threonine  (cytosol)
   Genes: mct:MCR_1894

19. L-serine dehydratase, EC 4.3.1.19
   L-Threonine -> NH3 + 2-Oxobutyrate  (cytosol)
   Genes: mcat:MC25239_00708

20. L-O-Phosphoserine phosphohydrolase, EC 3.1.3.3
   phosphoserine + H2O -> Phosphate + L-Serine  (cytosol)
   Genes: mct:MCR_0422

21. L-Serine Ammonia-Lyase, EC 4.2.1.13, 4.3.1.17, 4.3.1.19
   L-Serine -> NH3 + Pyruvate  (cytosol)
   Genes: mcat:MC25239_00708 or mct:MCR_1041

22. Cdp-Diacylglycerol:L-Serine 3-Phosphatidyltransferase, EC 2.7.8.8
   CDP-diacylglycerol + L-Serine <-> ps_BS + CMP + H+  (cytosol)
   Genes: mct:MCR_0301

23. Tryptophan Synthase, EC 4.2.1.20
   L-Serine + Indoleglycerol phosphate <-> H2O + L-Tryptophan + Glyceraldehyde3-phosphate  (cytosol)
   Genes: mct:MCR_1425 or mcat:MC25239_01380

24. Aspartate Kinase, EC 2.7.2.4
   ATP + L-Aspartate <-> ADP + 4-Phospho-L-aspartate  (cytosol)
   Genes: mct:MCR_0584

Genes: melm:C7H73_00375, mcat:MC25239_00708, mct:MCR_1041, mct:MCR_0073, lte:JMUB4039_0651, nno:NONO_c26800, mct:MCR_0362, mct:MCR_0301, mct:MCR_0359, mct:MCR_1894, mct:MCR_0259, mct:MCR_1241, kci:CKCE_0405, mcat:MC25239_01463, mct:MCR_1425, mcat:MC25239_01380, pcay:FRD00_13045, mcat:MC25239_01242, mct:MCR_0488, mct:MCR_1783, mct:MCR_0422, mcs:DR90_638, mct:MCR_1625, mct:MCR_1203, mct:MCR_0584